Glycerophospholipid metabolism in Legionella pneumophila subsp. fraseri
Subsystem of 91892.16 (emmamglass/PATHGENN), a genome-scale metabolic model of Legionella pneumophila subsp. fraseri. It holds 24 reactions and 17 genes.
The model file names no subsystems; reactions are grouped by the subsystem or pathway that their identifiers have in BiGG, VMH, KEGG or MetaCyc, so a group may be only a fragment of its pathway.
Identifiers like sku:Sulku_2659 are KEGG genes, often of other species, which seem to stand in for this genome's matching genes.

1. Phosphatidylserine 1-acylhydrolase, EC 3.1.1.32
   ps_BS + H2O <-> 2-Acyl-sn-glycero-3-phosphoserine + Carboxylic acid + H+  (cytosol)
   Genes: sku:Sulku_2659

2. Phosphatidylethanolamine 2-acylhydrolase, EC 3.1.1.4
   Phosphatidylethanolamine + H2O <-> L-2-Lysophosphatidylethanolamine + Carboxylic acid + H+  (cytosol)
   Genes: sku:Sulku_2659 or ome:OLMES_3852

3. Phosphatidylethanolamine 1-acylhydrolase, EC 3.1.1.32
   H2O + Phosphatidylethanolamine <-> L-1-Lysophosphatidylethanolamine + Carboxylic acid + H+  (cytosol)
   Genes: sku:Sulku_2659

4. L-2-Lysophosphatidylethanolamine aldehydohydrolase, EC 3.1.1.5
   L-1-Lysophosphatidylethanolamine + H2O <-> Carboxylic acid + H+ + Glycerophosphoethanolamine  (cytosol)
   Genes: dal:Dalk_2094

5. 1-Acyl-sn-glycero-3-phosphoethanolamine aldehydohydrolase, EC 3.1.1.5
   H2O + L-2-Lysophosphatidylethanolamine <-> Carboxylic acid + H+ + Glycerophosphoethanolamine  (cytosol)
   Genes: dal:Dalk_2094

6. 2-Lysophosphatidylcholine Acylhydrolase, EC 3.1.1.5
   H2O + 2-Lysolecithin <-> Carboxylic acid + H+ + Glycerophosphocholine  (cytosol)
   Genes: dal:Dalk_2094

7. Sn-Glycero-3-Phosphocholine Glycerophosphohydrolase, EC 3.1.4.2, 3.1.4.46
   Glycerophosphocholine + H2O -> Choline + H+ + Glycerol-3-phosphate  (cytosol)
   Genes: lpo:LPO_2353 or lpo:LPO_3305

8. RXN-6841, EC 1.1.5.3, 1.1.99.5
   Glycerol-3-phosphate + FAD <-> FADH2 + Glycerone-phosphate  (cytosol)
   Genes: lpn:lpg1413

9. 1.1.1.8-RXN, EC 1.1.1.94
   NAD + Glycerol-3-phosphate <-> NADH + H+ + Glycerone-phosphate  (cytosol)
   Genes: lpp:lpp2257

10. Glycerol-3-Phosphate Dehydrogenase (Nad(P)+)-(Nadp), EC 1.1.1.94
   NADP + Glycerol-3-phosphate <-> NADPH + H+ + Glycerone-phosphate  (cytosol)
   Genes: lpp:lpp2257

11. CDPdiacylglycerol:sn-glycerol-3-phosphate 3-phosphatidyltransferase, EC 2.7.8.5
   Glycerol-3-phosphate + CDP-diacylglycerol <-> CMP + H+ + Phosphatidylglycerophosphate  (cytosol)
   Genes: lph:LPV_2560

12. Phosphatidylglycerophosphate phosphohydrolase, EC 3.1.3.27
   Phosphatidylglycerophosphate + H2O <-> Phosphate + Phosphatidylglycerol  (cytosol)
   Genes: lpo:LPO_0810 or bme:BMEII1103

13. Cdp-Diacylglycerol:Phosphatidylglycerol 3-Phosphatidyltransferase, EC 2.7.8.-
   CDP-diacylglycerol + Phosphatidylglycerol <-> Cardiolipin + CMP + H+  (cytosol)
   Genes: lpn:lpg2801

14. cardiolipin synthase, EC 2.7.8.-
   2 Phosphatidylglycerol <-> Glycerol + Cardiolipin  (cytosol)
   Genes: xph:XppCFBP6546_13635 or lph:LPV_2164

15. CDP-diacylglycerol:choline O-phosphatidyltransferase, EC 2.7.8.24
   Choline + CDP-diacylglycerol <-> CMP + H+ + Lecithin  (cytosol)
   Genes: lph:LPV_1721

16. Phosphatidylcholine 2-acylhydrolase, EC 3.1.1.4
   Lecithin + H2O <-> 2-Lysolecithin + Fatty acid + H+  (cytosol)
   Genes: sku:Sulku_2659 or ome:OLMES_3852

17. Phosphatidylcholine 1-acylhydrolase, EC 3.1.1.32
   H2O + Lecithin <-> 3-Lysolecithin + H+ + Fatty acid  (cytosol)
   Genes: sku:Sulku_2659

18. 2-Acyl-sn-glycero-3-phosphocholine acylhydrolase, EC 3.1.1.5
   H2O + 3-Lysolecithin <-> H+ + Glycerophosphocholine + Fatty acid  (cytosol)
   Genes: dal:Dalk_2094

19. S-Adenosyl-L-Methionine:Phosphatidyl-N-Dimethylethanolamine N-Methyltransferase, EC 2.1.1.71
   Phosphatidyl-N-dimethylethanolamine + S-Adenosyl-L-methionine <-> S-Adenosyl-homocysteine + H+ + Lecithin  (cytosol)
   Genes: sva:SVA_2165

20. S-Adenosyl-L-methionine:phosphatidylethanolamine N-methyltransferase, EC 2.1.1.17
   S-Adenosyl-L-methionine + Phosphatidylethanolamine <-> Phosphatidyl-N-methylethanolamine + S-Adenosyl-homocysteine + H+  (cytosol)
   Genes: sva:SVA_2165

21. Phosphatidyl-N-Methylethanolamine N-Methyltransferase, EC 2.1.1.71
   S-Adenosyl-L-methionine + Phosphatidyl-N-methylethanolamine <-> S-Adenosyl-homocysteine + H+ + Phosphatidyl-N-dimethylethanolamine  (cytosol)
   Genes: sva:SVA_2165

22. Glycerophosphodiester phosphodiesterase (Glycerophosphoethanolamine), EC 3.1.4.2, 3.1.4.46
   Glycerophosphoethanolamine + H2O -> Aminoethanol + H+ + Glycerol-3-phosphate  (cytosol)
   Genes: lpo:LPO_2353 or lpo:LPO_3305

23. Phsophatidyl-L-serine carboxy-lyase, EC 4.1.1.65
   H+ + ps_BS <-> CO2 + Phosphatidylethanolamine  (cytosol)
   Genes: lpa:lpa_04357

24. CTP:phosphatidate cytidyltransferase, EC 2.7.7.41
   1,2-diacyl-sn-glycerol 3-phosphate + CTP <-> PPi + CDP-diacylglycerol  (cytosol)
   Genes: lpf:lpl0543

Genes: lpn:lpg2801, lpn:lpg1413, lpo:LPO_0810, bme:BMEII1103, lpo:LPO_2353, lpo:LPO_3305, sku:Sulku_2659, ome:OLMES_3852, dal:Dalk_2094, lpa:lpa_04357, lph:LPV_2560, lpp:lpp2257, lph:LPV_1721, xph:XppCFBP6546_13635, lph:LPV_2164, sva:SVA_2165, lpf:lpl0543